reduced_model_ZeLa_P4_Bio144 (LewisLabUCSD/iCHO3K): SQUALENE AND CHOLESTEROL SYNTHESIS
Organism: an organism or community that the file does not name
6 reactions and 7 genes.

reaction | equation | compartment | EC | gene rule | PMID
Desmosterol Reductase | H+ + NADPH + desmosterol; 3beta-cholesta-5,24-dien-3-ol => NADP+ + chsterol c | endoplasmic reticulum | - | Dhcr24 | -
Hydroxymethylglutaryl CoA reductase (ir) in cytosol | 2 H+ + 2 NADPH + hydroxymethylglutaryl coa c27h39n7o20p3s <=> 2 NADP+ + CoA + (r)-mevalonate; 3,5-dihydroxy-3-methylvaleric acid | cytosol | - | Hmgcr | -
mevalonate kinase (atp) cytosol | atp c10h12n5o13p3 + (r)-mevalonate; 3,5-dihydroxy-3-methylvaleric acid => H+ + adp c10h12n5o10p2 + r 5 phosphomevalonate c6h10o7p | cytosol | - | Mvk | -
phosphomevalonate kinase, cytosol | atp c10h12n5o13p3 + r 5 phosphomevalonate c6h10o7p => adp c10h12n5o10p2 + r 5 diphosphomevalonate c6h10o10p2 | cytosol | - | Pmvk | -
diphosphomevalonate decarboxylase, cytosol | atp c10h12n5o13p3 + r 5 diphosphomevalonate c6h10o10p2 => co2 + phosphate + adp c10h12n5o10p2 + isopentenyl diphosphate | cytosol | - | Mvd | -
isopentenyl-diphosphate D-isomerase | isopentenyl diphosphate <=> dimethylallyl diphosphate | cytosol | 5.3.3.2 | Idi2 or Idi1 | -

Genes: Mvd, Dhcr24, Hmgcr, Idi2, Idi1, Mvk, Pmvk